One subsystem of SRR9275126.asm1 (Gibbons-Lab/2021_microbiome_course_data), a genome-scale metabolic model of an organism or community that the file does not name: 17 reactions and 25 genes.
The model file names no subsystems; reactions are grouped by the subsystem or pathway that their identifiers have in BiGG, VMH, KEGG or MetaCyc, so a group may be only a fragment of its pathway.

1. 3-sulfino-alanine transaminase (irreversible), EC 2.6.1.1
   3-Sulfino-L-alanine + 2-Oxoglutarate + H+ ⇌ 3-Sulfinopyruvate + L-Glutamate  (cytosol)
   Genes: k141_18_47 or k141_39_11

2. Alanyl aminopeptidase (cys-gly), EC 3.4.11.1, 3.4.11.2, 3.4.11.23, 3.4.13.-, 3.4.13.18
   Cys Gly + H2O → L-Cysteine + Glycine  (cytosol)
   Genes: k141_26_35 or k141_28_45 or k141_92_167 or (k141_124_28 and k141_132_65)

3. Cysteine Desulfhydrase, EC 4.4.1.1, 4.4.1.28, 4.4.1.8
   L-Cysteine + H2O → Hydrogen sulfide + Ammonium + Pyruvate  (cytosol)
   Genes: k141_18_17 or k141_39_38 or k141_80_56

4. Cysteine synthase, EC 2.5.1.47, 2.5.1.65
   O-Acetyl-L-serine + Hydrogen sulfide → Acetate + L-Cysteine + H+  (cytosol)
   Genes: k141_39_38 or k141_44_29 or k141_96_12

5. Cysteine desulfurase
   L-Cysteine ⇌ L-Alanine + Sulfur  (cytosol)
   Genes: k141_111_297

6. Cysteine transaminase, EC 2.6.1.1, 2.6.1.3
   2-Oxoglutarate + L-Cysteine → L-Glutamate + Mercaptopyruvate  (cytosol)
   Genes: k141_18_47 or k141_39_11 or k141_54_82

7. Cysteine synthase, EC 2.5.1.47, 2.5.1.65
   O-Acetyl-L-serine + Hydrogen sulfide → Acetate + L-Cysteine + H+  (cytosol)
   Genes: k141_44_29

8. ASPA2
   3-Sulfino-L-alanine + 2-Oxoglutarate + H+ → 3-Sulfinopyruvate + L-Glutamate  (cytosol)
   Genes: k141_39_11

9. Sulfate adenyltransferase, EC 2.7.7.4
   ATP + GTP + H2O + Sulfate → Adenosine 5'-phosphosulfate + GDP + Phosphate + Diphosphate  (cytosol)
   Genes: k141_17_22 and k141_17_23

10. Adenylyl-sulfate kinase, EC 2.7.1.25
   Adenosine 5'-phosphosulfate + ATP → ADP + H+ + 3'-Phosphoadenylyl sulfate  (cytosol)
   Genes: k141_17_22 or k141_17_24 or (k141_17_22 and k141_17_23)

11. Phosphoadenylyl-sulfate reductase (thioredoxin), EC 1.8.4.8
   3'-Phosphoadenylyl sulfate + Reduced thioredoxin → 2 H+ + Adenosine 3',5'-bisphosphate + Sulfite + Oxidized thioredoxin  (cytosol)
   Genes: k141_109_72 or k141_29_197 or k141_55_24

12. 3',5'-bisphosphate nucleotidase, EC 3.1.3.7, 3.1.3.97
   H2O + Adenosine 3',5'-bisphosphate → AMP + Phosphate  (cytosol)
   Genes: k141_17_26

13. Sulfite reductase (NADPH2), EC 1.8.1.2
   5 H+ + 3 NADPH + Sulfite → 3 H2O + Hydrogen sulfide + 3 NADP+  (cytosol)
   Genes: k141_92_75 or k141_95_83

14. Serine O-acetyltransferase, EC 2.3.1.30
   Acetyl-CoA + L-Serine ⇌ O-Acetyl-L-serine + CoA  (cytosol)
   Genes: k141_111_452

15. Cysteine synthase  Thiosulfate, EC 2.5.1.47, 2.5.1.49, 4.2.99.8
   O-Acetyl-L-serine + Reduced thioredoxin + Thiosulfate → Acetate + L-Cysteine + H+ + Sulfite + Oxidized thioredoxin  (cytosol)
   Genes: k141_39_38 or k141_44_29

16. O-acetyl-L-serine sulfhydrylase, EC 2.5.1.47
   O-Acetyl-L-serine + Thiosulfate → Acetate + S-Sulfo-L-cysteine  (cytosol)
   Genes: k141_21_121 or k141_44_29

17. S-sulfo-L-cysteine sulfite lyase
   2 Reduced glutathione + S-Sulfo-L-cysteine → L-Cysteine + Oxidized glutathione + H+ + Sulfite  (cytosol)

Subsystem: Cysteine Metabolism